A KEGG organism pathway
Organism: Coxiella burnetii Dugway 5J108-111 (Prokaryotes > Bacteria > other Gammaproteobacteria > Coxiella)
Projected from a reference pathway through KEGG orthologs, so not all of it need apply to this organism.

## Reactions
  Ubiquinone + NADH + H+ => Ubiquinol + NAD+. Ubiquinone + NADH + H+ + 4 H+ <=> Ubiquinol + NAD+ + 4 H+ (R11945, EC 7.1.1.2). Catalysed by NADH-quinone oxidoreductase subunit A: nuoA (CBUD_0545); NADH-quinone oxidoreductase subunit B: nuoB (CBUD_0546); NADH-quinone oxidoreductase subunit C: nuoC (CBUD_0547).

Name of this pathway: Oxidative phosphorylation - Coxiella burnetii Dugway 5J108-111
KEGG pathway cbd00190
Class: Metabolism > Energy metabolism

## Modules complete in this genome
  Cytochrome bd ubiquinol oxidase (M00153)
  NADH:quinone oxidoreductase, prokaryotes (M00144)
  Succinate dehydrogenase, prokaryotes (M00149)
  Cytochrome o ubiquinol oxidase (M00417)
  F-type ATPase, prokaryotes and chloroplasts (M00157)
